Ubiquinone and other terpenoid-quinone biosynthesis in Lactobacillus amylolyticus DSM 11664
Subsystem of Lactobacillus amylolyticus DSM 11664 (Tjmoutinho/Lactobacillus), a genome-scale metabolic model of Lactobacillus amylolyticus DSM 11664. It holds 6 reactions.
The model file names no subsystems; reactions are grouped by the subsystem or pathway that their identifiers have in BiGG, VMH, KEGG or MetaCyc, so a group may be only a fragment of its pathway.

1. all-trans-octaprenyl-diphosphate:4-hydroxybenzoate 3-octaprenyltransferase, EC 2.5.1.-, 2.5.1.39
   4-Hydroxybenzoate + Farnesylfarnesylgeraniol => PPi + H+ + 3-Octaprenyl-4-hydroxybenzoate  (cytosol)

2. 3-octaprenyl-4-hydroxybenzoate carboxy-lyase, EC 4.1.1.-
   H+ + 3-Octaprenyl-4-hydroxybenzoate => CO2 + 2-Octaprenylphenol  (cytosol)

3. rxn03397_c, EC 2.1.1.201
   S-Adenosyl-L-methionine + 2-Octaprenyl-6-methoxy-1,4-benzoquinone => S-Adenosyl-homocysteine + H+ + 2-Octaprenyl-3-methyl-6-methoxy-1,4-benzoquinone  (cytosol)

4. 2-Octaprenyl-3-methyl-6-methoxy-1,4-benzoquinone ,NADPH2:oxygen oxidoreductase, EC 1.14.13.-
   NADPH + O2 + H+ + 2-Octaprenyl-3-methyl-6-methoxy-1,4-benzoquinone => H2O + NADP + 2-Octaprenyl-3-methyl-5-hydroxy-6-methoxy-1,4-benzoquinone  (cytosol)

5. 3-demethylubiquinone-9 3-o-methyltransferase, EC 2.1.1.64
   S-Adenosyl-L-methionine + 2-Octaprenyl-3-methyl-5-hydroxy-6-methoxy-1,4-benzoquinone => S-Adenosyl-homocysteine + H+ + Ubiquinone-8  (cytosol)

6. S-adenosyl-L-methionine:3-(all-trans-octaprenyl)benzene-1,2-diol 2-O-methyltransferase, EC 2.1.1.222
   S-Adenosyl-L-methionine + 2-Octaprenyl-6-hydroxyphenol => S-Adenosyl-homocysteine + H+ + 2-Octaprenyl-6-methoxyphenol  (cytosol)